Pathway: Metabolic pathways - Brachybacterium sp. NBEC-018 (part 1 of 4)
KEGG pathway brha01100
Organism: Brachybacterium sp. NBEC-018 (Prokaryotes > Bacteria > Actinomycetota > Brachybacterium)
Derived from the reference map by orthology, which does not show that the pathway is active here.
Only part of this genome's gene assignments is listed here.
Class: Pathway map

## Valine/isoleucine biosynthesis, pyruvate => valine / 2-oxobutanoate => isoleucine (module M00019, complete in this genome)
1) Pyruvate <=> (S)-2-Acetolactate. (S)-2-Acetolactate + CO2 <=> 2 Pyruvate (R00226, EC 2.2.1.6). Catalysed by acetolactate synthase I/II/III large subunit: NLU66_10255; acetolactate synthase I/III small subunit: ilvN (NLU66_10260).
2) (S)-2-Acetolactate <=> 3-Hydroxy-3-methyl-2-oxobutanoic acid (R05071, EC 1.1.1.86). Catalysed by ketol-acid reductoisomerase: ilvC (NLU66_10265).
3) 3-Hydroxy-3-methyl-2-oxobutanoic acid => (R)-2,3-Dihydroxy-3-methylbutanoate. (R)-2,3-Dihydroxy-3-methylbutanoate + NADP+ <=> 3-Hydroxy-3-methyl-2-oxobutanoic acid + NADPH + H+ (R04440, EC 1.1.1.86). Catalysed by ketol-acid reductoisomerase: ilvC.
Alternative to steps 2-3: (S)-2-Acetolactate => (R)-2,3-Dihydroxy-3-methylbutanoate. (R)-2,3-Dihydroxy-3-methylbutanoate + NADP+ <=> (S)-2-Acetolactate + NADPH + H+ (R04439, EC 1.1.1.86). Catalysed by ketol-acid reductoisomerase: ilvC.
4) (R)-2,3-Dihydroxy-3-methylbutanoate <=> 3-Methyl-2-oxobutanoic acid. (R)-2,3-Dihydroxy-3-methylbutanoate <=> 3-Methyl-2-oxobutanoic acid + H2O (R04441, EC 4.2.1.9). Catalysed by dihydroxy-acid dehydratase: ilvD (NLU66_10215).
5) 3-Methyl-2-oxobutanoic acid <=> L-Valine. Reaction R01214.
6) New starting compound: 2-Oxobutanoate <=> (S)-2-Aceto-2-hydroxybutanoate. Pyruvate + 2-Oxobutanoate <=> (S)-2-Aceto-2-hydroxybutanoate + CO2 (R08648, EC 2.2.1.6). Catalysed by acetolactate synthase I/II/III large subunit: NLU66_10255; acetolactate synthase I/III small subunit: ilvN.
7) (S)-2-Aceto-2-hydroxybutanoate <=> (R)-3-Hydroxy-3-methyl-2-oxopentanoate (R05069, EC 1.1.1.86). Catalysed by ketol-acid reductoisomerase: ilvC.
8) (R)-3-Hydroxy-3-methyl-2-oxopentanoate => (R)-2,3-Dihydroxy-3-methylpentanoate. (R)-2,3-Dihydroxy-3-methylpentanoate + NADP+ <=> (R)-3-Hydroxy-3-methyl-2-oxopentanoate + NADPH + H+ (R05068, EC 1.1.1.86). Catalysed by ketol-acid reductoisomerase: ilvC.
9) (R)-2,3-Dihydroxy-3-methylpentanoate <=> (S)-3-Methyl-2-oxopentanoic acid. (R)-2,3-Dihydroxy-3-methylpentanoate <=> (S)-3-Methyl-2-oxopentanoic acid + H2O (R05070, EC 4.2.1.9). Catalysed by dihydroxy-acid dehydratase: ilvD.
10) (S)-3-Methyl-2-oxopentanoic acid <=> L-Isoleucine. Reaction R02199.

## De novo purine biosynthesis, PRPP + glutamine => IMP (module M00048, complete in this genome)
1) 5-Phospho-alpha-D-ribose 1-diphosphate + L-Glutamine <=> 5-Phosphoribosylamine. 5-Phosphoribosylamine + Diphosphate + L-Glutamate <=> L-Glutamine + 5-Phospho-alpha-D-ribose 1-diphosphate + H2O (R01072, EC 2.4.2.14). Catalysed by amidophosphoribosyltransferase: purF (NLU66_15735).
2) 5-Phosphoribosylamine <=> 5'-Phosphoribosylglycinamide. ATP + 5-Phosphoribosylamine + Glycine <=> ADP + Orthophosphate + 5'-Phosphoribosylglycinamide (R04144, EC 6.3.4.13). Catalysed by phosphoribosylamine---glycine ligase: purD (NLU66_07955).
3) 5'-Phosphoribosylglycinamide <=> 5'-Phosphoribosyl-N-formylglycinamide. 10-Formyltetrahydrofolate + 5'-Phosphoribosylglycinamide <=> Tetrahydrofolate + 5'-Phosphoribosyl-N-formylglycinamide (R04325, EC 2.1.2.2). Catalysed by phosphoribosylglycinamide formyltransferase 1: purN (NLU66_07545).
4) 5'-Phosphoribosyl-N-formylglycinamide <=> 2-(Formamido)-N1-(5'-phosphoribosyl)acetamidine. ATP + 5'-Phosphoribosyl-N-formylglycinamide + L-Glutamine + H2O <=> ADP + Orthophosphate + 2-(Formamido)-N1-(5'-phosphoribosyl)acetamidine + L-Glutamate (R04463, EC 6.3.5.3). Catalysed by phosphoribosylformylglycinamidine synthase subunit PurS: purS (NLU66_07940); phosphoribosylformylglycinamidine synthase subunit PurQ / glutaminase: purQ (NLU66_07935); phosphoribosylformylglycinamidine synthase subunit PurL: purL (NLU66_07885).
5) 2-(Formamido)-N1-(5'-phosphoribosyl)acetamidine <=> Aminoimidazole ribotide. ATP + 2-(Formamido)-N1-(5'-phosphoribosyl)acetamidine <=> ADP + Orthophosphate + Aminoimidazole ribotide (R04208, EC 6.3.3.1). Catalysed by phosphoribosylformylglycinamidine cyclo-ligase: purM (NLU66_15730).
6) Aminoimidazole ribotide <=> 5-Carboxyamino-1-(5-phospho-D-ribosyl)imidazole. Reaction R07404.
7) 5-Carboxyamino-1-(5-phospho-D-ribosyl)imidazole <=> 1-(5-Phospho-D-ribosyl)-5-amino-4-imidazolecarboxylate (R07405, EC 5.4.99.18). Catalysed by 5-(carboxyamino)imidazole ribonucleotide mutase: purE (NLU66_09130).
8) 1-(5-Phospho-D-ribosyl)-5-amino-4-imidazolecarboxylate <=> 1-(5'-Phosphoribosyl)-5-amino-4-(N-succinocarboxamide)-imidazole. Reaction R04591.
9) 1-(5'-Phosphoribosyl)-5-amino-4-(N-succinocarboxamide)-imidazole <=> 1-(5'-Phosphoribosyl)-5-amino-4-imidazolecarboxamide. 1-(5'-Phosphoribosyl)-5-amino-4-(N-succinocarboxamide)-imidazole <=> Fumarate + 1-(5'-Phosphoribosyl)-5-amino-4-imidazolecarboxamide (R04559, EC 4.3.2.2). Catalysed by adenylosuccinate lyase: purB (NLU66_06685).
10) 1-(5'-Phosphoribosyl)-5-amino-4-imidazolecarboxamide <=> 1-(5'-Phosphoribosyl)-5-formamido-4-imidazolecarboxamide. 10-Formyltetrahydrofolate + 1-(5'-Phosphoribosyl)-5-amino-4-imidazolecarboxamide <=> Tetrahydrofolate + 1-(5'-Phosphoribosyl)-5-formamido-4-imidazolecarboxamide (R04560, EC 2.1.2.3). Catalysed by phosphoribosylaminoimidazolecarboxamide formyltransferase / IMP cyclohydrolase: purH (NLU66_07550).
11) 1-(5'-Phosphoribosyl)-5-formamido-4-imidazolecarboxamide <=> IMP. IMP + H2O <=> 1-(5'-Phosphoribosyl)-5-formamido-4-imidazolecarboxamide (R01127, EC 3.5.4.10). Catalysed by phosphoribosylaminoimidazolecarboxamide formyltransferase / IMP cyclohydrolase: purH.

## Histidine biosynthesis, PRPP => histidine (module M00026, complete in this genome)
1) 5-Phospho-alpha-D-ribose 1-diphosphate <=> 1-(5-Phospho-D-ribosyl)-ATP. 1-(5-Phospho-D-ribosyl)-ATP + Diphosphate <=> ATP + 5-Phospho-alpha-D-ribose 1-diphosphate (R01071, EC 2.4.2.17). Catalysed by ATP phosphoribosyltransferase: hisG (NLU66_11860).
2) 1-(5-Phospho-D-ribosyl)-ATP <=> Phosphoribosyl-AMP. Reaction R04035.
3) Phosphoribosyl-AMP <=> 5-(5-Phospho-D-ribosylaminoformimino)-1-(5-phosphoribosyl)-imidazole-4-carboxamide. Phosphoribosyl-AMP + H2O <=> 5-(5-Phospho-D-ribosylaminoformimino)-1-(5-phosphoribosyl)-imidazole-4-carboxamide (R04037, EC 3.5.4.19). Catalysed by phosphoribosyl-AMP cyclohydrolase: hisI (NLU66_12560).
4) 5-(5-Phospho-D-ribosylaminoformimino)-1-(5-phosphoribosyl)-imidazole-4-carboxamide <=> N-(5'-Phospho-D-1'-ribulosylformimino)-5-amino-1-(5''-phospho-D-ribosyl)-4-imidazolecarboxamide (R04640, EC 5.3.1.16). Catalysed by phosphoribosyl isomerase A: priA (NLU66_08645).
5) N-(5'-Phospho-D-1'-ribulosylformimino)-5-amino-1-(5''-phospho-D-ribosyl)-4-imidazolecarboxamide <=> D-erythro-1-(Imidazol-4-yl)glycerol 3-phosphate. N-(5'-Phospho-D-1'-ribulosylformimino)-5-amino-1-(5''-phospho-D-ribosyl)-4-imidazolecarboxamide + L-Glutamine <=> D-erythro-1-(Imidazol-4-yl)glycerol 3-phosphate + 1-(5'-Phosphoribosyl)-5-amino-4-imidazolecarboxamide + L-Glutamate (R04558, EC 4.3.2.10). Catalysed by imidazole glycerol-phosphate synthase subunit HisF: hisF (NLU66_12805); imidazole glycerol-phosphate synthase subunit HisH: hisH (NLU66_08635).
6) D-erythro-1-(Imidazol-4-yl)glycerol 3-phosphate <=> 3-(Imidazol-4-yl)-2-oxopropyl phosphate. D-erythro-1-(Imidazol-4-yl)glycerol 3-phosphate <=> 3-(Imidazol-4-yl)-2-oxopropyl phosphate + H2O (R03457, EC 4.2.1.19). Catalysed by imidazoleglycerol-phosphate dehydratase: hisB (NLU66_08625).
7) 3-(Imidazol-4-yl)-2-oxopropyl phosphate <=> L-Histidinol phosphate. Reaction R03243.
8) L-Histidinol phosphate <=> L-Histidinol. L-Histidinol phosphate + H2O <=> L-Histidinol + Orthophosphate (R03013, EC 3.1.3.15). Catalysed by histidinol-phosphatase (PHP family): NLU66_04485; histidinol-phosphatase: hisN (NLU66_09830).
9) L-Histidinol <=> L-Histidinal. L-Histidinol + NAD+ <=> L-Histidinal + NADH + H+ (R03012, EC 1.1.1.23). Catalysed by histidinol dehydrogenase: hisD (NLU66_08585).
10) L-Histidinal <=> L-Histidine. L-Histidinal + H2O + NAD+ <=> L-Histidine + NADH + H+ (R01163, EC 1.1.1.23). Catalysed by histidinol dehydrogenase: hisD.

## Deoxyribonucleotide biosynthesis, ADP/GDP/CDP/UDP => dATP/dGTP/dCTP/dUTP (module M00053, complete in this genome)
1) ADP <=> dADP. dADP + Thioredoxin disulfide + H2O <=> Thioredoxin + ADP (R02017, EC 1.17.4.1). Catalysed by ribonucleoside-diphosphate reductase alpha chain: nrdE (NLU66_07035); ribonucleoside-diphosphate reductase beta chain: nrdF (NLU66_07105).
2) dADP <=> dATP. ATP + dADP <=> ADP + dATP (R01137, EC 2.7.4.6). Catalysed by nucleoside-diphosphate kinase: ndk (NLU66_15145).
3) New starting compound: GDP <=> dGDP. dGDP + Thioredoxin disulfide + H2O <=> GDP + Thioredoxin (R02019, EC 1.17.4.1). Catalysed by ribonucleoside-diphosphate reductase alpha chain: nrdE; ribonucleoside-diphosphate reductase beta chain: nrdF.
4) dGDP <=> dGTP. ATP + dGDP <=> ADP + dGTP (R01857, EC 2.7.4.6). Catalysed by nucleoside-diphosphate kinase: ndk.
5) New starting compound: CDP <=> dCDP. dCDP + Thioredoxin disulfide + H2O <=> Thioredoxin + CDP (R02024, EC 1.17.4.1). Catalysed by ribonucleoside-diphosphate reductase alpha chain: nrdE; ribonucleoside-diphosphate reductase beta chain: nrdF.
6) dCDP <=> dCTP. ATP + dCDP <=> ADP + dCTP (R02326, EC 2.7.4.6). Catalysed by nucleoside-diphosphate kinase: ndk.
7) New starting compound: UDP <=> dUDP. dUDP + Thioredoxin disulfide + H2O <=> Thioredoxin + UDP (R02018, EC 1.17.4.1). Catalysed by ribonucleoside-diphosphate reductase alpha chain: nrdE; ribonucleoside-diphosphate reductase beta chain: nrdF.
8) dUDP <=> dUTP. ATP + dUDP <=> ADP + dUTP (R02331, EC 2.7.4.6). Catalysed by nucleoside-diphosphate kinase: ndk.

## Siroheme biosynthesis, glutamyl-tRNA => siroheme (module M00846, complete in this genome)
1) L-Glutamyl-tRNA(Glu) <=> (S)-4-Amino-5-oxopentanoate. L-Glutamyl-tRNA(Glu) + NADPH + H+ <=> (S)-4-Amino-5-oxopentanoate + tRNA(Glu) + NADP+ (R04109, EC 1.2.1.70). Catalysed by glutamyl-tRNA reductase: NLU66_06210.
2) (S)-4-Amino-5-oxopentanoate <=> 5-Aminolevulinate. 5-Aminolevulinate <=> (S)-4-Amino-5-oxopentanoate (R02272, EC 5.4.3.8). Catalysed by glutamate-1-semialdehyde 2,1-aminomutase: hemL (NLU66_06170).
3) 5-Aminolevulinate <=> Porphobilinogen. 2 5-Aminolevulinate <=> Porphobilinogen + 2 H2O (R00036, EC 4.2.1.24). Catalysed by porphobilinogen synthase: hemB (NLU66_06175).
4) Porphobilinogen <=> Hydroxymethylbilane. 4 Porphobilinogen + H2O <=> Hydroxymethylbilane + 4 Ammonia (R00084, EC 2.5.1.61). Catalysed by hydroxymethylbilane synthase: hemC (NLU66_06185).
5) Hydroxymethylbilane <=> Uroporphyrinogen III. Hydroxymethylbilane <=> Uroporphyrinogen III + H2O (R03165, EC 4.2.1.75). Catalysed by uroporphyrinogen-III synthase: NLU66_06180, NLU66_06220, NLU66_10980.
6) Uroporphyrinogen III <=> Precorrin 2. 2 S-Adenosyl-L-methionine + Uroporphyrinogen III <=> 2 S-Adenosyl-L-homocysteine + Precorrin 2 (R03194, EC 2.1.1.107). Catalysed by uroporphyrin-III C-methyltransferase / precorrin-2 dehydrogenase / sirohydrochlorin ferrochelatase: cobA (NLU66_10975).
7) Precorrin 2 <=> Sirohydrochlorin. Precorrin 2 + NAD+ <=> Sirohydrochlorin + NADH + H+ (R03947, EC 1.3.1.76). Catalysed by uroporphyrin-III C-methyltransferase / precorrin-2 dehydrogenase / sirohydrochlorin ferrochelatase: cobA.
8) Sirohydrochlorin <=> Siroheme. Siroheme + 2 H+ <=> Fe2+ + Sirohydrochlorin (R02864, EC 4.99.1.4). Catalysed by uroporphyrin-III C-methyltransferase / precorrin-2 dehydrogenase / sirohydrochlorin ferrochelatase: cobA.

## Lysine biosynthesis, succinyl-DAP pathway, aspartate => lysine (module M00016, complete in this genome)
1) L-Aspartate <=> 4-Phospho-L-aspartate. ATP + L-Aspartate <=> ADP + 4-Phospho-L-aspartate (R00480, EC 2.7.2.4). Catalysed by aspartate kinase: NLU66_05500.
2) 4-Phospho-L-aspartate <=> L-Aspartate 4-semialdehyde. Reaction R02291.
3) L-Aspartate 4-semialdehyde <=> (2S,4S)-4-Hydroxy-2,3,4,5-tetrahydrodipicolinate. L-Aspartate 4-semialdehyde + Pyruvate <=> (2S,4S)-4-Hydroxy-2,3,4,5-tetrahydrodipicolinate + H2O (R10147, EC 4.3.3.7). Catalysed by 4-hydroxy-tetrahydrodipicolinate synthase: NLU66_10135.
4) (2S,4S)-4-Hydroxy-2,3,4,5-tetrahydrodipicolinate <=> 2,3,4,5-Tetrahydrodipicolinate. 2,3,4,5-Tetrahydrodipicolinate + NAD+ + H2O <=> (2S,4S)-4-Hydroxy-2,3,4,5-tetrahydrodipicolinate + NADH + H+ (R04198, EC 1.17.1.8). Catalysed by 4-hydroxy-tetrahydrodipicolinate reductase: dapB (NLU66_14870). Alternatively: 2,3,4,5-Tetrahydrodipicolinate + NADP+ + H2O <=> (2S,4S)-4-Hydroxy-2,3,4,5-tetrahydrodipicolinate + NADPH + H+ (R04199, EC 1.17.1.8). Catalysed by 4-hydroxy-tetrahydrodipicolinate reductase: dapB.
5) 2,3,4,5-Tetrahydrodipicolinate <=> N-Succinyl-2-L-amino-6-oxoheptanedioate. Succinyl-CoA + 2,3,4,5-Tetrahydrodipicolinate + H2O <=> CoA + N-Succinyl-2-L-amino-6-oxoheptanedioate (R04365, EC 2.3.1.117). Catalysed by 2,3,4,5-tetrahydropyridine-2,6-dicarboxylate N-succinyltransferase: dapD (NLU66_14495).
6) N-Succinyl-2-L-amino-6-oxoheptanedioate <=> N-Succinyl-LL-2,6-diaminoheptanedioate. Reaction R04475.
7) N-Succinyl-LL-2,6-diaminoheptanedioate <=> LL-2,6-Diaminoheptanedioate. N-Succinyl-LL-2,6-diaminoheptanedioate + H2O <=> Succinate + LL-2,6-Diaminoheptanedioate (R02734, EC 3.5.1.18). Catalysed by succinyl-diaminopimelate desuccinylase: dapE (NLU66_14460).
8) LL-2,6-Diaminoheptanedioate <=> meso-2,6-Diaminoheptanedioate (R02735, EC 5.1.1.7). Catalysed by diaminopimelate epimerase: dapF (NLU66_14760).
9) meso-2,6-Diaminoheptanedioate <=> L-Lysine. Reaction R00451.

## Glycolysis, core module involving three-carbon compounds (module M00002, complete in this genome)
1) Glycerone phosphate <=> D-Glyceraldehyde 3-phosphate. D-Glyceraldehyde 3-phosphate <=> Glycerone phosphate (R01015, EC 5.3.1.1). Catalysed by triosephosphate isomerase (TIM): tpiA (NLU66_12385).
2) D-Glyceraldehyde 3-phosphate <=> 3-Phospho-D-glyceroyl phosphate. D-Glyceraldehyde 3-phosphate + Orthophosphate + NAD+ <=> 3-Phospho-D-glyceroyl phosphate + NADH + H+ (R01061, EC 1.2.1.12). Catalysed by glyceraldehyde 3-phosphate dehydrogenase (phosphorylating): gap (NLU66_12395).
3) 3-Phospho-D-glyceroyl phosphate <=> 3-Phospho-D-glycerate. Reaction R01512.
4) 3-Phospho-D-glycerate <=> 2-Phospho-D-glycerate. 2-Phospho-D-glycerate <=> 3-Phospho-D-glycerate (R01518, EC 5.4.2.11). Catalysed by 2,3-bisphosphoglycerate-dependent phosphoglycerate mutase: NLU66_15775.
5) 2-Phospho-D-glycerate <=> Phosphoenolpyruvate. 2-Phospho-D-glycerate <=> Phosphoenolpyruvate + H2O (R00658, EC 4.2.1.11). Catalysed by enolase 1/2/3: eno (NLU66_13275).
6) Phosphoenolpyruvate <=> Pyruvate. ATP + Pyruvate <=> ADP + Phosphoenolpyruvate (R00200, EC 2.7.1.40). Catalysed by pyruvate kinase: pyk (NLU66_12505).

## Pentose phosphate pathway, non-oxidative phase, fructose-6P => ribose-5P (module M00007, complete in this genome)
1) D-Fructose 6-phosphate + D-Glyceraldehyde 3-phosphate <=> D-Erythrose 4-phosphate + D-Xylulose 5-phosphate (R01067, EC 2.2.1.1). Catalysed by transketolase: tkt (NLU66_12360).
2) D-Erythrose 4-phosphate + D-Fructose 6-phosphate <=> Sedoheptulose 7-phosphate + D-Glyceraldehyde 3-phosphate. Sedoheptulose 7-phosphate + D-Glyceraldehyde 3-phosphate <=> D-Erythrose 4-phosphate + D-Fructose 6-phosphate (R08575, EC 2.2.1.2). Catalysed by transaldolase: tal (NLU66_12365).
3) Sedoheptulose 7-phosphate + D-Glyceraldehyde 3-phosphate <=> D-Ribose 5-phosphate + D-Xylulose 5-phosphate (R01641, EC 2.2.1.1). Catalysed by transketolase: tkt.
4) D-Xylulose 5-phosphate <=> D-Ribulose 5-phosphate. D-Ribulose 5-phosphate <=> D-Xylulose 5-phosphate (R01529, EC 5.1.3.1). Catalysed by ribulose-phosphate 3-epimerase: rpe (NLU66_11845).
5) D-Ribulose 5-phosphate <=> D-Ribose 5-phosphate. D-Ribose 5-phosphate <=> D-Ribulose 5-phosphate (R01056, EC 5.3.1.6). Catalysed by ribose 5-phosphate isomerase B: NLU66_01535.

## Coenzyme A biosynthesis, pantothenate => CoA (module M00120, complete in this genome)
1) Pantothenate <=> D-4'-Phosphopantothenate. ATP + Pantothenate <=> ADP + D-4'-Phosphopantothenate (R03018, EC 2.7.1.33). Catalysed by type I pantothenate kinase: coaA (NLU66_07995).
2) D-4'-Phosphopantothenate <=> (R)-4'-Phosphopantothenoyl-L-cysteine. CTP + D-4'-Phosphopantothenate + L-Cysteine <=> CMP + Diphosphate + (R)-4'-Phosphopantothenoyl-L-cysteine (R04231, EC 6.3.2.5). Catalysed by phosphopantothenoylcysteine decarboxylase / phosphopantothenate---cysteine ligase: coaBC (NLU66_12570).
3) (R)-4'-Phosphopantothenoyl-L-cysteine <=> Pantetheine 4'-phosphate. (R)-4'-Phosphopantothenoyl-L-cysteine <=> Pantetheine 4'-phosphate + CO2 (R03269, EC 4.1.1.36). Catalysed by phosphopantothenoylcysteine decarboxylase / phosphopantothenate---cysteine ligase: coaBC.
4) Pantetheine 4'-phosphate <=> Dephospho-CoA. ATP + Pantetheine 4'-phosphate <=> Diphosphate + Dephospho-CoA (R03035, EC 2.7.7.3). Catalysed by pantetheine-phosphate adenylyltransferase: coaD (NLU66_10485).
5) Dephospho-CoA <=> CoA. ATP + Dephospho-CoA <=> ADP + CoA (R00130, EC 2.7.1.24). Catalysed by dephospho-CoA kinase: coaE (NLU66_12440).

## C5 isoprenoid biosynthesis, non-mevalonate pathway (module M00096, complete in this genome)
1) D-Glyceraldehyde 3-phosphate + Pyruvate <=> 1-Deoxy-D-xylulose 5-phosphate. Reaction R05636.
2) 1-Deoxy-D-xylulose 5-phosphate <=> 2-C-Methyl-D-erythritol 4-phosphate. 2-C-Methyl-D-erythritol 4-phosphate + NADP+ <=> 1-Deoxy-D-xylulose 5-phosphate + NADPH + H+ (R05688, EC 1.1.1.267). Catalysed by 1-deoxy-D-xylulose-5-phosphate reductoisomerase: dxr (NLU66_14970).
3) 2-C-Methyl-D-erythritol 4-phosphate <=> 4-(Cytidine 5'-diphospho)-2-C-methyl-D-erythritol. Reaction R05633.
4) 4-(Cytidine 5'-diphospho)-2-C-methyl-D-erythritol <=> 2-Phospho-4-(cytidine 5'-diphospho)-2-C-methyl-D-erythritol. Reaction R05634.
5) 2-Phospho-4-(cytidine 5'-diphospho)-2-C-methyl-D-erythritol <=> 2-C-Methyl-D-erythritol 2,4-cyclodiphosphate. 2-Phospho-4-(cytidine 5'-diphospho)-2-C-methyl-D-erythritol <=> 2-C-Methyl-D-erythritol 2,4-cyclodiphosphate + CMP (R05637, EC 4.6.1.12). Catalysed by 2-C-methyl-D-erythritol 2,4-cyclodiphosphate synthase: ispF (NLU66_15545).
6) 2-C-Methyl-D-erythritol 2,4-cyclodiphosphate <=> 1-Hydroxy-2-methyl-2-butenyl 4-diphosphate. 2-C-Methyl-D-erythritol 2,4-cyclodiphosphate + 2 Reduced ferredoxin <=> 1-Hydroxy-2-methyl-2-butenyl 4-diphosphate + H2O + 2 Oxidized ferredoxin (R08689, EC 1.17.7.1). Catalysed by (E)-4-hydroxy-3-methylbut-2-enyl-diphosphate synthase: ispG (NLU66_14960). Alternatively: 1-Hydroxy-2-methyl-2-butenyl 4-diphosphate + H2O + Oxidized flavodoxin <=> 2-C-Methyl-D-erythritol 2,4-cyclodiphosphate + Reduced flavodoxin (R10859, EC 1.17.7.3). Catalysed by (E)-4-hydroxy-3-methylbut-2-enyl-diphosphate synthase: ispG.
7) 1-Hydroxy-2-methyl-2-butenyl 4-diphosphate <=> Isopentenyl diphosphate. Reaction R05884.
8) Isopentenyl diphosphate <=> Dimethylallyl diphosphate (R01123, EC 5.3.3.2). Catalysed by isopentenyl-diphosphate Delta-isomerase: idi (NLU66_00705).

## Ornithine biosynthesis, glutamate => ornithine (module M00028, complete in this genome)
1) L-Glutamate <=> N-Acetyl-L-glutamate. Acetyl-CoA + L-Glutamate <=> CoA + N-Acetyl-L-glutamate (R00259, EC 2.3.1.1). Catalysed by glutamate N-acetyltransferase / amino-acid N-acetyltransferase: argJ (NLU66_08750).
2) N-Acetyl-L-glutamate <=> N-Acetyl-L-glutamate 5-phosphate. ATP + N-Acetyl-L-glutamate <=> ADP + N-Acetyl-L-glutamate 5-phosphate (R02649, EC 2.7.2.8). Catalysed by acetylglutamate kinase: argB (NLU66_08755).
3) N-Acetyl-L-glutamate 5-phosphate <=> N-Acetyl-L-glutamate 5-semialdehyde. N-Acetyl-L-glutamate 5-semialdehyde + Orthophosphate + NADP+ <=> N-Acetyl-L-glutamate 5-phosphate + NADPH + H+ (R03443, EC 1.2.1.38). Catalysed by N-acetyl-gamma-glutamyl-phosphate reductase: argC (NLU66_08745).
4) N-Acetyl-L-glutamate 5-semialdehyde <=> N-Acetylornithine. Reaction R02283.
5) N-Acetylornithine <=> L-Ornithine. N-Acetylornithine + L-Glutamate <=> L-Ornithine + N-Acetyl-L-glutamate (R02282, EC 2.3.1.35). Catalysed by glutamate N-acetyltransferase / amino-acid N-acetyltransferase: argJ.

## Glycine cleavage system (module M00621, complete in this genome)
1) Glycine + Lipoylprotein <=> [Protein]-S8-aminomethyldihydrolipoyllysine + CO2 (R03425, EC 1.4.4.2). Catalysed by glycine cleavage system P protein (glycine dehydrogenase): gcvP (NLU66_13970).
2) [Protein]-S8-aminomethyldihydrolipoyllysine + Tetrahydrofolate <=> Dihydrolipoylprotein + 5,10-Methylenetetrahydrofolate + Ammonia (R04125, EC 2.1.2.10). Catalysed by glycine cleavage system T protein (aminomethyltransferase): gcvT (NLU66_13980).
3) Dihydrolipoylprotein <=> Lipoylprotein. Dihydrolipoylprotein + NAD+ <=> Lipoylprotein + NADH + H+ (R03815, EC 1.8.1.4). Catalysed by dihydrolipoyl dehydrogenase: lpdA (NLU66_11685).
4) From the substrate of step 2: Glycine + Tetrahydrofolate <=> Ammonia + 5,10-Methylenetetrahydrofolate. Glycine + Tetrahydrofolate + NAD+ <=> 5,10-Methylenetetrahydrofolate + Ammonia + CO2 + NADH + H+ (R01221, EC 1.4.1.27). Catalysed by glycine cleavage system P protein (glycine dehydrogenase): gcvP; dihydrolipoyl dehydrogenase: lpdA; glycine cleavage system T protein (aminomethyltransferase): gcvT; glycine cleavage system H protein: gcvH (NLU66_13975).

## Leucine biosynthesis, 2-oxoisovalerate => 2-oxoisocaproate (module M00432, complete in this genome)
1) 3-Methyl-2-oxobutanoic acid + Acetyl-CoA <=> alpha-Isopropylmalate. alpha-Isopropylmalate + CoA <=> Acetyl-CoA + 3-Methyl-2-oxobutanoic acid + H2O (R01213, EC 2.3.3.13). Catalysed by 2-isopropylmalate synthase: cimA (NLU66_10290), leuA (NLU66_11365).
2) alpha-Isopropylmalate => (2R,3S)-3-Isopropylmalate. alpha-Isopropylmalate <=> 2-Isopropylmaleate + H2O (R03968, EC 4.2.1.33). Catalysed by 3-isopropylmalate/(R)-2-methylmalate dehydratase large subunit: leuC (NLU66_10365); 3-isopropylmalate/(R)-2-methylmalate dehydratase small subunit: leuD (NLU66_10370). Then: (2R,3S)-3-Isopropylmalate <=> 2-Isopropylmaleate + H2O (R04001, EC 4.2.1.33). Catalysed by 3-isopropylmalate/(R)-2-methylmalate dehydratase large subunit: leuC; 3-isopropylmalate/(R)-2-methylmalate dehydratase small subunit: leuD.
3) (2R,3S)-3-Isopropylmalate <=> 4-Methyl-2-oxopentanoate. (2R,3S)-3-Isopropylmalate + NAD+ <=> (2S)-2-Isopropyl-3-oxosuccinate + NADH + H+ (R04426, EC 1.1.1.85). Catalysed by 3-isopropylmalate dehydrogenase: NLU66_10280. Then: 4-Methyl-2-oxopentanoate + CO2 <=> (2S)-2-Isopropyl-3-oxosuccinate (R01652). Non-enzymatic.

## Lipoic acid biosynthesis, plants and bacteria, octanoyl-ACP => dihydrolipoyl-E2/H (module M00881, complete in this genome)
1) Octanoyl-[acp] <=> [Lipoyl-carrier protein E2]-N6-octanoyl-L-lysine. Octanoyl-[acp] + Lipoyl-carrier protein E2 <=> [Lipoyl-carrier protein E2]-N6-octanoyl-L-lysine + Acyl-carrier protein (R12427, EC 2.3.1.181). Catalysed by lipoyl(octanoyl) transferase: lipB (NLU66_11670).
2) [Lipoyl-carrier protein E2]-N6-octanoyl-L-lysine <=> Enzyme N6-(dihydrolipoyl)lysine. [Lipoyl-carrier protein E2]-N6-octanoyl-L-lysine + [Fe-S] cluster scaffold protein carrying a [4Fe-4S]2+ cluster + 2 S-Adenosyl-L-methionine + 2 Reduced [2Fe-2S] ferredoxin + 8 H+ <=> Enzyme N6-(dihydrolipoyl)lysine + [Fe-S] cluster scaffold protein + 2 Hydrogen sulfide + 4 Fe2+ + 2 L-Methionine + 2 5'-Deoxyadenosine + 2 Oxidized [2Fe-2S] ferredoxin (R12423, EC 2.8.1.8). Catalysed by lipoyl synthase: lipA (NLU66_11665).
3) From the substrate of step 1: Octanoyl-[acp] <=> [Glycine cleavage system H]-N6-octanoyl-L-lysine. Octanoyl-[acp] + Glycine cleavage system H <=> [Glycine cleavage system H]-N6-octanoyl-L-lysine + Acyl-carrier protein (R12428, EC 2.3.1.181). Catalysed by lipoyl(octanoyl) transferase: lipB.
4) [Glycine cleavage system H]-N6-octanoyl-L-lysine <=> Dihydrolipoylprotein. [Glycine cleavage system H]-N6-octanoyl-L-lysine + [Fe-S] cluster scaffold protein carrying a [4Fe-4S]2+ cluster + 2 S-Adenosyl-L-methionine + 2 Reduced [2Fe-2S] ferredoxin + 8 H+ <=> Dihydrolipoylprotein + [Fe-S] cluster scaffold protein + 2 Hydrogen sulfide + 4 Fe2+ + 2 L-Methionine + 2 5'-Deoxyadenosine + 2 Oxidized [2Fe-2S] ferredoxin (R12424, EC 2.8.1.8). Catalysed by lipoyl synthase: lipA.

## UDP-GlcNAc biosynthesis, prokaryotes, Fru-6P => UDP-GlcNAc (module M00909, complete in this genome)
1) D-Fructose 6-phosphate <=> D-Glucosamine 6-phosphate. L-Glutamine + D-Fructose 6-phosphate <=> L-Glutamate + D-Glucosamine 6-phosphate (R00768, EC 2.6.1.16). Catalysed by glutamine---fructose-6-phosphate transaminase (isomerizing): glmS (NLU66_08000).
2) D-Glucosamine 6-phosphate <=> alpha-D-Glucosamine 1-phosphate. alpha-D-Glucosamine 1-phosphate <=> D-Glucosamine 6-phosphate (R02060, EC 5.4.2.10). Catalysed by phosphoglucosamine mutase: glmM (NLU66_07985).
3) alpha-D-Glucosamine 1-phosphate <=> N-Acetyl-alpha-D-glucosamine 1-phosphate. Acetyl-CoA + alpha-D-Glucosamine 1-phosphate <=> CoA + N-Acetyl-alpha-D-glucosamine 1-phosphate (R05332, EC 2.3.1.157). Catalysed by bifunctional UDP-N-acetylglucosamine pyrophosphorylase / glucosamine-1-phosphate N-acetyltransferase: glmU (NLU66_13310).
4) N-Acetyl-alpha-D-glucosamine 1-phosphate <=> UDP-N-acetyl-alpha-D-glucosamine. UTP + N-Acetyl-alpha-D-glucosamine 1-phosphate <=> Diphosphate + UDP-N-acetyl-alpha-D-glucosamine (R00416, EC 2.7.7.23). Catalysed by bifunctional UDP-N-acetylglucosamine pyrophosphorylase / glucosamine-1-phosphate N-acetyltransferase: glmU.

## Thiamine salvage pathway, HMP/HET => TMP (module M00899, complete in this genome)
1) 5-(2-Hydroxyethyl)-4-methylthiazole <=> 4-Methyl-5-(2-phosphooxyethyl)thiazole. ATP + 5-(2-Hydroxyethyl)-4-methylthiazole <=> ADP + 4-Methyl-5-(2-phosphooxyethyl)thiazole (R04448, EC 2.7.1.50). Catalysed by hydroxyethylthiazole kinase: thiM (NLU66_13450).
2) New starting compound: 4-Amino-5-hydroxymethyl-2-methylpyrimidine <=> 4-Amino-2-methyl-5-(phosphooxymethyl)pyrimidine. ATP + 4-Amino-5-hydroxymethyl-2-methylpyrimidine <=> ADP + 4-Amino-2-methyl-5-(phosphooxymethyl)pyrimidine (R03471, EC 2.7.1.49). Catalysed by hydroxymethylpyrimidine/phosphomethylpyrimidine kinase: thiD (NLU66_16130).
3) 4-Amino-2-methyl-5-(phosphooxymethyl)pyrimidine <=> 4-Amino-5-hydroxymethyl-2-methylpyrimidine diphosphate. ATP + 4-Amino-2-methyl-5-(phosphooxymethyl)pyrimidine <=> ADP + 4-Amino-5-hydroxymethyl-2-methylpyrimidine diphosphate (R04509, EC 2.7.4.7). Catalysed by hydroxymethylpyrimidine/phosphomethylpyrimidine kinase: thiD.
4) 4-Amino-5-hydroxymethyl-2-methylpyrimidine diphosphate + 4-Methyl-5-(2-phosphooxyethyl)thiazole <=> Thiamin monophosphate. 4-Amino-5-hydroxymethyl-2-methylpyrimidine diphosphate + 4-Methyl-5-(2-phosphooxyethyl)thiazole <=> Diphosphate + Thiamin monophosphate (R03223, EC 2.5.1.3). Catalysed by thiamine-phosphate pyrophosphorylase: thiE (NLU66_13455).

## Serine biosynthesis, glycerate-3P => serine (module M00020, complete in this genome)
1) 3-Phospho-D-glycerate <=> 3-Phosphonooxypyruvate. 3-Phospho-D-glycerate + NAD+ <=> 3-Phosphonooxypyruvate + NADH + H+ (R01513, EC 1.1.1.95). Catalysed by D-3-phosphoglycerate dehydrogenase / 2-oxoglutarate reductase: serA (NLU66_10275).
2) 3-Phosphonooxypyruvate <=> O-Phospho-L-serine. O-Phospho-L-serine + 2-Oxoglutarate <=> 3-Phosphonooxypyruvate + L-Glutamate (R04173, EC 2.6.1.52). Catalysed by phosphoserine aminotransferase: serC (NLU66_13235).
3) O-Phospho-L-serine <=> L-Serine. O-Phospho-L-serine + H2O <=> L-Serine + Orthophosphate (R00582, EC 3.1.3.3). Catalysed by phosphoserine phosphatase: serB (NLU66_11955).

## Citrate cycle, first carbon oxidation, oxaloacetate => 2-oxoglutarate (module M00010, complete in this genome)
1) Oxaloacetate + Acetyl-CoA <=> Citrate. Reaction R00351.
